A KEGG organism pathway
Organism: Francisella tularensis subsp. tularensis SCHU S4 (Prokaryotes > Bacteria > other Gammaproteobacteria > Francisella)
Projected from a reference pathway through KEGG orthologs, so not all of it need apply to this organism.

Reaction sequence 1
Step 1: Phosphoenolpyruvate + D-Erythrose 4-phosphate => 2-Dehydro-3-deoxy-D-arabino-heptonate 7-phosphate. Phosphoenolpyruvate + D-Erythrose 4-phosphate + H2O <=> 2-Dehydro-3-deoxy-D-arabino-heptonate 7-phosphate + Orthophosphate (R01826, EC 2.5.1.54). Catalysed by 3-deoxy-7-phosphoheptulonate synthase: aroG (FTT_0963c).
Step 2: 2-Dehydro-3-deoxy-D-arabino-heptonate 7-phosphate => 3-Dehydroquinate. 2-Dehydro-3-deoxy-D-arabino-heptonate 7-phosphate <=> 3-Dehydroquinate + Orthophosphate (R03083, EC 4.2.3.4). Catalysed by 3-dehydroquinate synthase: aroB (FTT_1154c).
Step 3: 3-Dehydroquinate => 3-Dehydroshikimate. 3-Dehydroquinate <=> 3-Dehydroshikimate + H2O (R03084, EC 4.2.1.10). Catalysed by 3-dehydroquinate dehydratase II: aroD (FTT_0471).
Step 4: 3-Dehydroshikimate => Shikimate. Shikimate + NADP+ <=> 3-Dehydroshikimate + NADPH + H+ (R02413, EC 1.1.1.25). Catalysed by shikimate dehydrogenase: aroE1 (FTT_0238).
Step 5: Shikimate => Shikimate 3-phosphate. ATP + Shikimate <=> ADP + Shikimate 3-phosphate (R02412, EC 2.7.1.71). Catalysed by shikimate kinase: aroK (FTT_1155c).
Step 6: Shikimate 3-phosphate => 5-O-(1-Carboxyvinyl)-3-phosphoshikimate. Phosphoenolpyruvate + Shikimate 3-phosphate <=> Orthophosphate + 5-O-(1-Carboxyvinyl)-3-phosphoshikimate (R03460, EC 2.5.1.19). Catalysed by 3-phosphoshikimate 1-carboxyvinyltransferase: aroA (FTT_0588).
Step 7: 5-O-(1-Carboxyvinyl)-3-phosphoshikimate => Chorismate. 5-O-(1-Carboxyvinyl)-3-phosphoshikimate <=> Chorismate + Orthophosphate (R01714, EC 4.2.3.5). Catalysed by chorismate synthase: aroC (FTT_0876c).

Reaction sequence 2
Step 1: Chorismate => Anthranilate. Chorismate + Ammonia <=> Anthranilate + Pyruvate + H2O (R00985, EC 4.1.3.27). Catalysed by anthranilate synthase component I: trpE (FTT_1802c); anthranilate synthase component II: trpG1 (FTT_0946). Alternatively: Chorismate + L-Glutamine <=> Anthranilate + Pyruvate + L-Glutamate (R00986, EC 4.1.3.27). Catalysed by anthranilate synthase component I: trpE; anthranilate synthase component II: trpG1.
Step 2: Anthranilate => N-(5-Phospho-D-ribosyl)anthranilate. N-(5-Phospho-D-ribosyl)anthranilate + Diphosphate <=> Anthranilate + 5-Phospho-alpha-D-ribose 1-diphosphate (R01073, EC 2.4.2.18). Catalysed by anthranilate phosphoribosyltransferase: FTT_1801c.
Step 3: N-(5-Phospho-D-ribosyl)anthranilate <=> 1-(2-Carboxyphenylamino)-1-deoxy-D-ribulose 5-phosphate (R03509, EC 5.3.1.24). Catalysed by indole-3-glycerol phosphate synthase / phosphoribosylanthranilate isomerase: trpC (FTT_1795c).
Step 4: 1-(2-Carboxyphenylamino)-1-deoxy-D-ribulose 5-phosphate => Indoleglycerol phosphate. 1-(2-Carboxyphenylamino)-1-deoxy-D-ribulose 5-phosphate <=> Indoleglycerol phosphate + CO2 + H2O (R03508, EC 4.1.1.48). Catalysed by indole-3-glycerol phosphate synthase / phosphoribosylanthranilate isomerase: trpC.
Step 5: Indoleglycerol phosphate => L-Tryptophan. L-Serine + Indoleglycerol phosphate <=> L-Tryptophan + D-Glyceraldehyde 3-phosphate + H2O (R02722, EC 4.2.1.20). Catalysed by tryptophan synthase alpha chain: trpA (FTT_1772c); tryptophan synthase beta chain: trpB (FTT_1773c).

Reaction sequence 3
Step 1: Glycerone phosphate <=> D-Glyceraldehyde 3-phosphate. D-Glyceraldehyde 3-phosphate <=> Glycerone phosphate (R01015, EC 5.3.1.1). Catalysed by triosephosphate isomerase (TIM): tpiA (FTT_0080).
Step 2: D-Glyceraldehyde 3-phosphate <=> 3-Phospho-D-glyceroyl phosphate. D-Glyceraldehyde 3-phosphate + Orthophosphate + NAD+ <=> 3-Phospho-D-glyceroyl phosphate + NADH + H+ (R01061, EC 1.2.1.12). Catalysed by glyceraldehyde 3-phosphate dehydrogenase (phosphorylating): gapA (FTT_1368c).
Step 3: 3-Phospho-D-glyceroyl phosphate <=> 3-Phospho-D-glycerate. ATP + 3-Phospho-D-glycerate <=> ADP + 3-Phospho-D-glyceroyl phosphate (R01512, EC 2.7.2.3). Catalysed by phosphoglycerate kinase: pgk (FTT_1367c).
Step 4: 3-Phospho-D-glycerate <=> 2-Phospho-D-glycerate. 2-Phospho-D-glycerate <=> 3-Phospho-D-glycerate (R01518, EC 5.4.2.12). Catalysed by 2,3-bisphosphoglycerate-independent phosphoglycerate mutase: gpmI (FTT_1329).
Step 5: 2-Phospho-D-glycerate <=> Phosphoenolpyruvate. 2-Phospho-D-glycerate <=> Phosphoenolpyruvate + H2O (R00658, EC 4.2.1.11). Catalysed by enolase 1/2/3: eno (FTT_0709).
Step 6: Phosphoenolpyruvate => Pyruvate. ATP + Pyruvate <=> ADP + Phosphoenolpyruvate (R00200, EC 2.7.1.40). Catalysed by pyruvate kinase: pyk (FTT_1366c).

Reaction sequence 4
Step 1: D-Fructose 6-phosphate + D-Glyceraldehyde 3-phosphate <=> D-Erythrose 4-phosphate + D-Xylulose 5-phosphate (R01067, EC 2.2.1.1). Catalysed by transketolase: tktA (FTT_1369c).
Step 2: D-Erythrose 4-phosphate + D-Fructose 6-phosphate <=> Sedoheptulose 7-phosphate + D-Glyceraldehyde 3-phosphate. Sedoheptulose 7-phosphate + D-Glyceraldehyde 3-phosphate <=> D-Erythrose 4-phosphate + D-Fructose 6-phosphate (R08575, EC 2.2.1.2). Catalysed by transaldolase: talA (FTT_1093c).
Step 3: Sedoheptulose 7-phosphate + D-Glyceraldehyde 3-phosphate <=> D-Ribose 5-phosphate + D-Xylulose 5-phosphate (R01641, EC 2.2.1.1). Catalysed by transketolase: tktA.
Step 4: D-Xylulose 5-phosphate <=> D-Ribulose 5-phosphate. D-Ribulose 5-phosphate <=> D-Xylulose 5-phosphate (R01529, EC 5.1.3.1). Catalysed by ribulose-phosphate 3-epimerase: rpe (FTT_0789).
Step 5: D-Ribulose 5-phosphate <=> D-Ribose 5-phosphate. D-Ribose 5-phosphate <=> D-Ribulose 5-phosphate (R01056, EC 5.3.1.6). Catalysed by ribose 5-phosphate isomerase A: rpiA (FTT_1208).

Reaction sequence 5
Step 1: 3-Phospho-D-glycerate <=> 3-Phosphonooxypyruvate. 3-Phospho-D-glycerate + NAD+ <=> 3-Phosphonooxypyruvate + NADH + H+ (R01513, EC 1.1.1.95). Catalysed by D-3-phosphoglycerate dehydrogenase / 2-oxoglutarate reductase: serA (FTT_1230).
Step 2: 3-Phosphonooxypyruvate <=> O-Phospho-L-serine. O-Phospho-L-serine + 2-Oxoglutarate <=> 3-Phosphonooxypyruvate + L-Glutamate (R04173, EC 2.6.1.52). Catalysed by phosphoserine aminotransferase: serC (FTT_0560c).
Step 3: O-Phospho-L-serine => L-Serine. O-Phospho-L-serine + H2O <=> L-Serine + Orthophosphate (R00582, EC 3.1.3.3). Catalysed by phosphoserine phosphatase: FTT_0568.

Reaction sequence 6
Step 1: Oxaloacetate + Acetyl-CoA => Citrate. Citrate + CoA <=> Acetyl-CoA + H2O + Oxaloacetate (R00351, EC 2.3.3.1). Catalysed by citrate synthase: gltA (FTT_0071c).
Step 2: Citrate => Isocitrate. Citrate <=> cis-Aconitate + H2O (R01325, EC 4.2.1.3). Catalysed by aconitate hydratase: acnA (FTT_0087). Then: Isocitrate <=> cis-Aconitate + H2O (R01900, EC 4.2.1.3). Catalysed by aconitate hydratase: acnA. Alternatively: Citrate <=> Isocitrate (R01324, EC 4.2.1.3). Catalysed by aconitate hydratase: acnA.
Step 3: Isocitrate => 2-Oxoglutarate. Isocitrate + NADP+ <=> Oxalosuccinate + NADPH + H+ (R01899, EC 1.1.1.42). Catalysed by isocitrate dehydrogenase: idh (FTT_1526c). Then: Oxalosuccinate <=> 2-Oxoglutarate + CO2 (R00268, EC 1.1.1.42). Catalysed by isocitrate dehydrogenase: idh. Alternatively: Isocitrate + NADP+ <=> 2-Oxoglutarate + CO2 + NADPH + H+ (R00267, EC 1.1.1.42). Catalysed by isocitrate dehydrogenase: idh.

Reaction sequence 7 (genes listed for only part of it)
Step 1: Pyruvate => (S)-2-Acetolactate. (S)-2-Acetolactate + CO2 <=> 2 Pyruvate (R00226, EC 2.2.1.6). Catalysed by acetolactate synthase I/III small subunit: ilvH (FTT_0642).
Step 2: (S)-2-Acetolactate => 3-Hydroxy-3-methyl-2-oxobutanoic acid. Reaction R05071. No gene is listed for this step.
Step 3: 3-Hydroxy-3-methyl-2-oxobutanoic acid => (R)-2,3-Dihydroxy-3-methylbutanoate. Reaction R04440. No gene is listed for this step.
Step 4: (R)-2,3-Dihydroxy-3-methylbutanoate => 3-Methyl-2-oxobutanoic acid. (R)-2,3-Dihydroxy-3-methylbutanoate <=> 3-Methyl-2-oxobutanoic acid + H2O (R04441, EC 4.2.1.9). Catalysed by dihydroxy-acid dehydratase: ilvD (FTT_0640).
Step 5: 3-Methyl-2-oxobutanoic acid <=> L-Valine. L-Valine + 2-Oxoglutarate <=> 3-Methyl-2-oxobutanoic acid + L-Glutamate (R01214, EC 2.6.1.42). Catalysed by branched-chain amino acid aminotransferase: ilvE (FTT_0251).
Step 6: New starting compound: 2-Oxobutanoate => (S)-2-Aceto-2-hydroxybutanoate. Pyruvate + 2-Oxobutanoate <=> (S)-2-Aceto-2-hydroxybutanoate + CO2 (R08648, EC 2.2.1.6). Catalysed by acetolactate synthase I/III small subunit: ilvH.
Step 7: (S)-2-Aceto-2-hydroxybutanoate => (R)-3-Hydroxy-3-methyl-2-oxopentanoate. Reaction R05069. No gene is listed for this step.
Step 8: (R)-3-Hydroxy-3-methyl-2-oxopentanoate => (R)-2,3-Dihydroxy-3-methylpentanoate. Reaction R05068. No gene is listed for this step.
Step 9: (R)-2,3-Dihydroxy-3-methylpentanoate => (S)-3-Methyl-2-oxopentanoic acid. (R)-2,3-Dihydroxy-3-methylpentanoate <=> (S)-3-Methyl-2-oxopentanoic acid + H2O (R05070, EC 4.2.1.9). Catalysed by dihydroxy-acid dehydratase: ilvD.
Step 10: (S)-3-Methyl-2-oxopentanoic acid <=> L-Isoleucine. L-Isoleucine + 2-Oxoglutarate <=> (S)-3-Methyl-2-oxopentanoic acid + L-Glutamate (R02199, EC 2.6.1.42). Catalysed by branched-chain amino acid aminotransferase: ilvE.

Reaction sequence 8
Step 1: Chorismate <=> Prephenate (R01715, EC 5.4.99.5). Catalysed by chorismate mutase: aroQ (FTT_0834).
Step 2: Prephenate => Phenylpyruvate. Prephenate <=> Phenylpyruvate + H2O + CO2 (R01373, EC 4.2.1.51). Catalysed by prephenate dehydratase: pheA (FTT_0575).
Step 3: Phenylpyruvate => L-Phenylalanine. L-Phenylalanine + 2-Oxoglutarate <=> Phenylpyruvate + L-Glutamate (R00694, EC 2.6.1.1). Catalysed by aspartate aminotransferase: aspC1 (FTT_0884c), aspC2 (FTT_1165c).

Further reactions
4-Phospho-L-aspartate => L-Aspartate 4-semialdehyde. L-Aspartate 4-semialdehyde + Orthophosphate + NADP+ <=> 4-Phospho-L-aspartate + NADPH + H+ (R02291, EC 1.2.1.11). Catalysed by aspartate-semialdehyde dehydrogenase: asd (FTT_0425c).
meso-2,6-Diaminoheptanedioate => L-Lysine. meso-2,6-Diaminoheptanedioate <=> L-Lysine + CO2 (R00451, EC 4.1.1.20). Catalysed by diaminopimelate decarboxylase: lysA1 (FTT_0027c).
L-Methionine => S-Adenosyl-L-methionine. Orthophosphate + Diphosphate + S-Adenosyl-L-methionine <=> ATP + L-Methionine + H2O (R00177, EC 2.5.1.6). Catalysed by S-adenosylmethionine synthetase: metK (FTT_0149c).
O-Phospho-L-homoserine => L-Threonine. O-Phospho-L-homoserine + H2O <=> L-Threonine + Orthophosphate (R01466, EC 4.2.3.1). Catalysed by threonine synthase: thrC1 (FTT_0428).
D-Fructose 1,6-bisphosphate <=> D-Glyceraldehyde 3-phosphate. D-Fructose 1,6-bisphosphate <=> Glycerone phosphate + D-Glyceraldehyde 3-phosphate (R01068, EC 4.1.2.13). Catalysed by fructose-bisphosphate aldolase, class II: fbaB (FTT_1365c).
(S)-1-Pyrroline-5-carboxylate => L-Proline. L-Proline + NADP+ <=> (S)-1-Pyrroline-5-carboxylate + NADPH + H+ (R01251, EC 1.5.1.2). Catalysed by pyrroline-5-carboxylate reductase: proC (FTT_1559c).
3-(4-Hydroxyphenyl)pyruvate => L-Tyrosine. L-Tyrosine + 2-Oxoglutarate <=> 3-(4-Hydroxyphenyl)pyruvate + L-Glutamate (R00734, EC 2.6.1.1). Catalysed by aspartate aminotransferase: aspC1, aspC2.
L-Arogenate => L-Phenylalanine. L-Arogenate <=> L-Phenylalanine + H2O + CO2 (R00691, EC 4.2.1.51). Catalysed by prephenate dehydratase: pheA.
D-Ribose 5-phosphate => 5-Phospho-alpha-D-ribose 1-diphosphate. ATP + D-Ribose 5-phosphate <=> AMP + 5-Phospho-alpha-D-ribose 1-diphosphate (R01049, EC 2.7.6.1). Catalysed by ribose-phosphate pyrophosphokinase: prsA (FTT_0674).
3-Methyl-2-oxobutanoic acid => alpha-Isopropylmalate. alpha-Isopropylmalate + CoA <=> Acetyl-CoA + 3-Methyl-2-oxobutanoic acid + H2O (R01213, EC 2.3.3.13). Catalysed by 2-isopropylmalate synthase: leuA (FTT_0252).
L-Aspartate <=> Oxaloacetate. L-Aspartate + 2-Oxoglutarate <=> Oxaloacetate + L-Glutamate (R00355, EC 2.6.1.1). Catalysed by aspartate aminotransferase: aspC1, aspC2.
L-Aspartate => L-Asparagine. ATP + L-Aspartate + L-Glutamine + H2O <=> AMP + Diphosphate + L-Asparagine + L-Glutamate (R00578, EC 6.3.5.4). Catalysed by asparagine synthase (glutamine-hydrolysing): wbtH (FTT_1456c).
L-Glutamate => L-Glutamine. ATP + L-Glutamate + Ammonia <=> ADP + Orthophosphate + L-Glutamine (R00253, EC 6.3.1.2). Catalysed by glutamine synthetase: glnA (FTT_0196c).
Glycine <=> L-Serine. 5,10-Methylenetetrahydrofolate + Glycine + H2O <=> Tetrahydrofolate + L-Serine (R00945, EC 2.1.2.1). Catalysed by glycine hydroxymethyltransferase: glyA (FTT_1241).
L-Serine => Pyruvate. L-Serine <=> Pyruvate + Ammonia (R00220, EC 4.3.1.17). Catalysed by L-serine dehydratase: sdaA (FTT_0577).
(S)-1-Pyrroline-5-carboxylate => L-Proline. L-Proline + NAD+ <=> (S)-1-Pyrroline-5-carboxylate + NADH + H+ (R01248, EC 1.5.1.2). Catalysed by pyrroline-5-carboxylate reductase: proC.
L-Leucine <=> 4-Methyl-2-oxopentanoate. L-Leucine + 2-Oxoglutarate <=> 4-Methyl-2-oxopentanoate + L-Glutamate (R01090, EC 2.6.1.42). Catalysed by branched-chain amino acid aminotransferase: ilvE.

Name of this pathway: Biosynthesis of amino acids - Francisella tularensis subsp. tularensis SCHU S4
KEGG pathway ftu01230
Class: Pathway map

Modules complete in this genome
Serine biosynthesis, glycerate-3P => serine (M00020)
Shikimate pathway, phosphoenolpyruvate + erythrose-4P => chorismate (M00022)
Tryptophan biosynthesis, chorismate => tryptophan (M00023)
Citrate cycle, first carbon oxidation, oxaloacetate => 2-oxoglutarate (M00010)
Glycolysis, core module involving three-carbon compounds (M00002)
PRPP biosynthesis, ribose-5P => PRPP (M00005)
Pentose phosphate pathway, non-oxidative phase, fructose-6P => ribose-5P (M00007)
